Geraniol degradation in Lacticaseibacillus paracasei
Subsystem of Lactobacillus paracasei strain DPC2071 (Tjmoutinho/Lactobacillus), a genome-scale metabolic model of Lacticaseibacillus paracasei. It holds 3 reactions and 1 gene.
The model file names no subsystems; reactions are grouped by the subsystem or pathway that their identifiers have in BiGG, VMH, KEGG or MetaCyc, so a group may be only a fragment of its pathway.

- H2O + NAD + Geranial <=> NADH + 2 H+ + Geranic acid in the cytosol. rxn07875 (EC 1.2.1.-, 1.2.1.86), encoded by 1597__SBML_DOTrSBML_DOT__peg_._77.
- H2O + NAD + (R)-(+)-Citronellal <=> NADH + 2 H+ + Citronellate in the cytosol. rxn07876 (EC 1.2.1.-), encoded by 1597__SBML_DOTrSBML_DOT__peg_._77.
- H2O + NAD + (S)-(-)-Citronellal <=> NADH + 2 H+ + Citronellate in the cytosol. rxn07885 (EC 1.2.1.-), encoded by 1597__SBML_DOTrSBML_DOT__peg_._77.